AGORA2 Streptococcus agalactiae LMG 15081: Folate metabolism
Organism: Streptococcus agalactiae LMG 15081
29 reactions and 28 genes.

- chorismate + L-glutamine => 4-amino-4-deoxychorismate + L-glutamate in the cytosol. 4-amino-4-deoxychorismate synthase (EC 2.6.1.85), encoded by 1105272.3.1619_22.peg or 1105272.3.97_21.peg. MetaNetX MNXR30623.
- 4-amino-4-deoxychorismate => 4-Aminobenzoate + H+ + Pyruvate in the cytosol. 4-aminobenzoate synthase (EC 4.1.3.38), encoded by 1105272.3.1619_22.peg. MetaNetX MNXR467.
- 2-Amino-4-hydroxy-6-hydroxymethyl-7,8-dihydropteridine + 4-Aminobenzoate => Dihydropteroate + H2O in the cytosol. dihydropteroate synthase (EC 2.5.1.15), encoded by (folP [WP_000690157.1] or SAG0081_RS114140) or aroA [WP_000772014.1]. MetaNetX MNXR1587.
- ATP + Dihydropteroate + L-glutamate => ADP + 7,8-Dihydrofolate + H+ + phosphate in the cytosol. dihydrofolate synthase (EC 6.3.2.12), encoded by 1105272.3.1300_11_19.peg. MetaNetX MNXR32670.
- 7,8-Dihydrofolate + NADP+ <=> Folate + NADPH in the cytosol. dihydrofolate reductase (EC 1.5.1.3), encoded by WP_000358398.1 or SAG0081_RS113610 or QOR44_RS06445 [WP_000166043.1]. MetaNetX MNXR2269.
- 7,8-Dihydrofolate + H+ + NADPH <=> NADP+ + 5,6,7,8-Tetrahydrofolate in the cytosol. Dihydrofolate Reductase (EC 1.5.1.3), encoded by 1105272.3.1417_12.peg. Rhea 15012; KEGG R00939; MetaNetX MNXR97401.
- 5-formyltetrahydrofolate(2-) + L-glutamate <=> H+ + N-Formyl-L-glutamate + 5,6,7,8-Tetrahydrofolate in the cytosol. 5-Formyltetrahydrofolate:L-glutamate N-formiminotransferase, encoded by fmt [WP_000163893.1] or SAG0081_RS114835.
- ATP + L-glutamate + 5,6,7,8-Tetrahydrofolate => ADP + H+ + phosphate + Tetrahydrofolyl-[Glu](2) in the cytosol. TetrahydrofolateL-glutamate gamma-ligase (ADP-forming) (EC 6.3.2.17), encoded by 1105272.3.1300_11_19.peg. MetaNetX MNXR82872.
- ATP + Formate + 5,6,7,8-Tetrahydrofolate => 10-Formyltetrahydrofolate + ADP + phosphate in the cytosol. Formate-Tetrahydrofolate Ligase (EC 6.3.2.17), encoded by WP_000845316.1 or SAG0081_RS116675. MetaNetX MNXR2319.
- 10-Formyltetrahydrofolate + ATP + 4 L-glutamate => 10-formyltetrahydrofolate-[Glu](5) + ADP + 3 H2O + H+ + phosphate in the cytosol. Folylpolyglutamate Synthetase (10Fthf) (EC 6.3.2.17), encoded by (WP_000222112.1 or SAG0081_RS114150) and SAG0081_RS114150. MetaNetX MNXR81305.
- H2O + 5,10-Methenyltetrahydrofolate <=> 10-Formyltetrahydrofolate + H+ in the cytosol. Methenyltetrahydrofolate Cyclohydrolase (EC 3.5.4.9), encoded by (WP_000845316.1 or SAG0081_RS116675) or (SAG0081_RS120115 and SAG0081_RS120115). Rhea 23703; KEGG R01655; MetaNetX MNXR101748.
- 5-Formiminotetrahydrofolate + L-glutamate <=> N-Formimidoyl-L-glutamate + H+ + 5,6,7,8-Tetrahydrofolate in the cytosol. Glutamate formiminotransferase (EC 2.1.2.5) @ Glutamate formyltransferase, encoded by fmt [WP_000163893.1] or SAG0081_RS114835. MetaNetX MNXR32839.
- Glycine + NAD+ + 5,6,7,8-Tetrahydrofolate => CO2 + 5,10-Methylenetetrahydrofolate + NADH + Ammonium in the cytosol. Glycine Cleavage System (EC 2.1.2.10), encoded by WP_000686116.1 or SAG0081_RS118630. MetaNetX MNXR83036.
- 5-Methyltetrahydrofolate + NADP+ <=> 2 H+ + 5,10-Methylenetetrahydrofolate + NADPH in the cytosol. methylenetetrahydrofolate reductase NADPH2 (EC 1.5.1.20), encoded by SAG0081_RS119095. MetaNetX MNXR3645.
- 5,10-Methylenetetrahydrofolate + NADP+ <=> 5,10-Methenyltetrahydrofolate + NADPH in the cytosol. Methylenetetrahydrofolate Dehydrogenase (NADP) (EC 1.5.1.5), encoded by SAG0081_RS120115 and SAG0081_RS120115. Rhea 22815; KEGG R01220; MetaNetX MNXR101749.
- 5-formyltetrahydrofolate(2-) + H+ <=> H2O + 5,10-Methenyltetrahydrofolate in the cytosol. aminomethyltransferase, encoded by SAG0081_RS118630 or WP_000686116.1. MetaNetX MNXR2272.
- N2-Formyl-N1-(5-phospho-D-ribosyl)glycinamide + 2 H+ + 5,6,7,8-Tetrahydrofolate <=> N1-(5-Phospho-D-ribosyl)glycinamide + H2O + 5,10-Methenyltetrahydrofolate in the cytosol. rxn03005, encoded by SAG0081_RS118630 or WP_000686116.1.
- 2-Amino-4-hydroxy-6-hydroxymethyl-7,8-dihydropteridine diphosphate + 4-Aminobenzoate => Dihydropteroate + Diphosphate in the cytosol. dihydropteroate synthase (EC 2.5.1.15), encoded by 1105272.3.1302.peg. MetaNetX MNXR69004.
- 7,8-dihydroneopterin 3-triphosphate(4-) + 3 H2O => Dihydroneopterin + 2 H+ + 3 phosphate in the cytosol. alkaline phosphatase (Dihydroneopterin) (EC 3.1.3.1), encoded by WP_000721268.1. MetaNetX MNXR603.
- Dihydroneopterin => 2-Amino-4-hydroxy-6-hydroxymethyl-7,8-dihydropteridine + glycolaldehyde in the cytosol. dihydroneopterin aldolase (EC 4.1.2.25), encoded by 1105272.3.1303_7.peg. MetaNetX MNXR1567.
- 2-Amino-4-hydroxy-6-hydroxymethyl-7,8-dihydropteridine + ATP => 2-Amino-4-hydroxy-6-hydroxymethyl-7,8-dihydropteridine diphosphate + AMP + H+ in the cytosol. 2-amino-4-hydroxy-6-hydroxymethyldihydropteridine diphosphokinase (EC 2.7.6.3), encoded by 1105272.3.1304.peg. MetaNetX MNXR55638.
- meso-2,6-Diaminoheptanedioate + H2O + NADP+ <=> H+ + L-2-Amino-6-oxopimelate + NADPH + Ammonium in the cytosol. Meso-diaminopimelate D-dehydrogenase (EC 1.4.1.16), encoded by WP_000200446.1. MetaNetX MNXR93769.
- 7,8-dihydroneopterin 3-triphosphate(4-) + H2O => Dihydroneopterin monophosphate + H+ + Diphosphate in the cytosol. Dihydroneopterin triphosphate pyrophosphatase (EC 3.6.1.-), no gene assigned. MetaNetX MNXR1717.
- Dihydroneopterin monophosphate + H2O => Dihydroneopterin + phosphate in the cytosol. Dihydroneopterin monophosphate dephosphorylase (EC 3.6.1.-), no gene assigned. MetaNetX MNXR1716.
- 5-formyltetrahydrofolate(2-) + ATP => ADP + 5,10-Methenyltetrahydrofolate + phosphate in the cytosol. 5-Formethyltetrahydrofolate Cyclo-Ligase (EC 6.3.3.2), encoded by WP_000412413.1 or SAG0081_RS119725. Rhea 10491; KEGG R02301; MetaNetX MNXR99668.
- GTP + H2O => Formamidopyrimidine nucleoside triphosphate in the cytosol. GTP 7, 8-8, 9-Dihydrolase (EC 3.5.4.16), encoded by SAG0081_RS114145. MetaNetX MNXR2834.
- Formamidopyrimidine nucleoside triphosphate + H2O => 2,5-Diaminopyrimidine nucleoside triphosphate + Formate + H+ in the cytosol. Formamidopyrimidine Nucleoside Triphosphate 7, 8-8, 9-Dihydrolase (EC 3.5.4.16), encoded by SAG0081_RS114145. MetaNetX MNXR85297.
- 2,5-Diaminopyrimidine nucleoside triphosphate => 2,5-Diamino-6-(5-triphosphoryl-3,4-trihydroxy-2-oxopentyl)- amino-4-oxopyrimidine in the cytosol. GTP 7, 8-8, 9-Dihydrolase (EC 3.5.4.16), encoded by SAG0081_RS114145. MetaNetX MNXR74388.
- 7,8-dihydroneopterin 3-triphosphate(4-) + H2O => 2,5-Diamino-6-(5-triphosphoryl-3,4-trihydroxy-2-oxopentyl)- amino-4-oxopyrimidine in the cytosol. 2-Amino-4-Hydroxy-6- (Erythro-1, 2, 3-Trihydroxypropyl) Dihydropteridine Triphosphate 7, 8-8, 9-Dihydrolase (EC 3.5.4.16), encoded by SAG0081_RS114145. MetaNetX MNXR74304.

Genes: fmt, SAG0081_RS114835, 1105272.3.1619_22.peg, 1105272.3.97_21.peg, WP_000721268.1, WP_000200446.1, WP_000358398.1, SAG0081_RS113610, QOR44_RS06445, 1105272.3.1417_12.peg, 1105272.3.1300_11_19.peg, 1105272.3.1303_7.peg, folP, SAG0081_RS114140, aroA, 1105272.3.1302.peg, SAG0081_RS118630, WP_000686116.1, WP_000222112.1, SAG0081_RS114150, WP_000412413.1, SAG0081_RS119725, WP_000845316.1, SAG0081_RS116675, 1105272.3.1304.peg, SAG0081_RS119095, SAG0081_RS120115, SAG0081_RS114145